1362_or_mb1_mdr_rdr_dp_mb2_lib_bz_fix (JorgeAEP/JorgeEspejel_MasterThesis): Oxidative Phosphorylation
Organism: an organism or community that the file does not name
29 reactions and 42 genes.
The model file names no subsystems; reactions are grouped by the subsystem or pathway that their identifiers have in BiGG, VMH, KEGG or MetaCyc, so a group may be only a fragment of its pathway.

- ADP [cytosol] + 4 H+ [periplasm] + Phosphate [cytosol] <=> ATP [cytosol] + H2O [cytosol] + 3 H+ [cytosol]. ATP synthase (four protons for one ATP) (periplasm) (EC 3.6.3.14), encoded by (EBJKAJ_00814 and EBJKAJ_00815 and EBJKAJ_00816 and EBJKAJ_00817 and EBJKAJ_00818 and EBJKAJ_00820) or (EBJKAJ_00813 and EBJKAJ_00814 and EBJKAJ_00815 and EBJKAJ_00816 and EBJKAJ_00817 and EBJKAJ_00818 and EBJKAJ_00820) or (EBJKAJ_00813 and EBJKAJ_00814 and EBJKAJ_00815 and EBJKAJ_00816 and EBJKAJ_00817 and EBJKAJ_00819 and EBJKAJ_00820).
- 2 H+ [cytosol] + 0.5 O2 [cytosol] + Ubiquinol-8 [cytosol] => H2O [cytosol] + 2 H+ [extracellular space] + Ubiquinone-8 [cytosol]. Cytochrome oxidase bd (ubiquinol-8: 2 protons), encoded by EBJKAJ_01522 and EBJKAJ_01523.
- 2 H+ [cytosol] + 0.5 O2 [cytosol] + Ubiquinol-8 [cytosol] => H2O [cytosol] + 2 H+ [periplasm] + Ubiquinone-8 [cytosol]. Cytochrome oxidase bd (ubiquinol-8: 2 protons) (periplasm), encoded by EBJKAJ_01522 and EBJKAJ_01523.
- D-Glucose [periplasm] + H2O [periplasm] + Ubiquinone-8 [cytosol] => D-Gluconate [periplasm] + H+ [periplasm] + Ubiquinol-8 [cytosol]. Glucose dehydrogenase (ubiquinone-8 as acceptor) (periplasm), encoded by EBJKAJ_01832 or EBJKAJ_03652.
- D-Lactate + Ubiquinone-8 => Pyruvate + Ubiquinol-8 in the cytosol. D-lactate dehydrogenase, encoded by EBJKAJ_01990.
- H+ + NADH + Ubiquinone-8 => NAD+ + Ubiquinol-8 in the cytosol. NADH dehydrogenase (ubiquinone-8 ), encoded by EBJKAJ_01537 or EBJKAJ_02989 or EBJKAJ_03822.
- H+ + NADPH + Ubiquinone-8 => NADP+ + Ubiquinol-8 in the cytosol. NADPH Quinone Reductase (Ubiquinone-8), encoded by EBJKAJ_03478 or EBJKAJ_03712.
- NAD+ + NADPH => NADH + NADP+ in the cytosol. NAD transhydrogenase (EC 1.6.1.1, 1.6.1.2, 1.6.1.3), encoded by EBJKAJ_02308 or (EBJKAJ_02302 and EBJKAJ_02307 and EBJKAJ_02308).
- ATP + Phosphate => ADP + Diphosphate in the cytosol. Polyphosphate kinase, encoded by EBJKAJ_00071 or EBJKAJ_02335.
- ATP + Diphosphate => ADP + Inorganic triphosphate in the cytosol. Polyphosphate kinase, encoded by EBJKAJ_00071 or EBJKAJ_02335.
- FADH2 + Ubiquinone-8 => FAD + Ubiquinol-8 in the cytosol. Succinate dehyrdogenase, encoded by EBJKAJ_02015 and EBJKAJ_02016 and EBJKAJ_02022.
- Ubiquinone-8 + Succinate => Fumarate + Ubiquinol-8 in the cytosol. Succinate dehydrogenase (irreversible), encoded by EBJKAJ_03630.
- Ubiquinol-8 [cytosol] + Tetrathionate [periplasm] => 2 H+ [periplasm] + Ubiquinone-8 [cytosol] + 2 Thiosulfate [periplasm]. Tetrathionate Dehydrogenase ubiquinone 8  periplasm, encoded by EBJKAJ_01659.
- 2 H+ [periplasm] + Menaquinol 8 [cytosol] + Thiosulfate [periplasm] => Hydrogen sulfide [periplasm] + 2 H+ [cytosol] + Menaquinone 8 [cytosol] + Sulfite [periplasm]. Thiosulfate Dehydrogenase menaquinone 8  periplasm, encoded by EBJKAJ_01661.
- H+ + Menaquinone 8 + NADH => Menaquinol 8 + NAD+ in the cytosol. NADH dehydrogenase (menaquinone-8 & 0 protons), encoded by EBJKAJ_02981 or EBJKAJ_03822.
- Dimethyl sulfoxide [periplasm] + Menaquinol 8 [cytosol] => Dimethyl sulfide [periplasm] + H2O [periplasm] + Menaquinone 8 [cytosol]. Dimethyl sulfoxide reductase (Menaquinol 8) (periplasm), encoded by EBJKAJ_01659 or (EBJKAJ_01658 and EBJKAJ_01659).
- H+ + Menaquinone 8 + NADPH => Menaquinol 8 + NADP+ in the cytosol. NADPH Quinone Reductase (Menaquinone-8), encoded by EBJKAJ_03822.
- Menaquinol 8 + 2 O2 => 2 H+ + Menaquinone 8 + 2 Superoxide anion in the cytosol. Quinol monooxygenase (menaquinol 8), no gene assigned.
- Menaquinol 8 [cytosol] + Tetrathionate [periplasm] => 2 H+ [periplasm] + Menaquinone 8 [cytosol] + 2 Thiosulfate [periplasm]. Tetrathionate Dehydrogenase menaquinone 8  periplasm, encoded by EBJKAJ_01659.
- 2-Demethylmenaquinol 8 [cytosol] + 2 H+ [periplasm] + Thiosulfate [periplasm] => 2-Demethylmenaquinone 8 [cytosol] + Hydrogen sulfide [periplasm] + 2 H+ [cytosol] + Sulfite [periplasm]. Thiosulfate Dehydrogenase Demethylmenaquinol 8  periplasm, encoded by EBJKAJ_01661.
- 2-Demethylmenaquinone 8 + H+ + NADH => 2-Demethylmenaquinol 8 + NAD+ in the cytosol. NADH dehydrogenase (demethylmenaquinone-8 & 0 protons), encoded by EBJKAJ_02981 or EBJKAJ_03822.
- 2-Demethylmenaquinol 8 [cytosol] + Dimethyl sulfoxide [periplasm] => 2-Demethylmenaquinone 8 [cytosol] + Dimethyl sulfide [periplasm] + H2O [periplasm]. Dimethyl sulfoxide reductase (Demethylmenaquinol 8) (periplasm), encoded by EBJKAJ_01659 or (EBJKAJ_01658 and EBJKAJ_01659).
- 2-Demethylmenaquinol 8 [cytosol] + Tetrathionate [periplasm] => 2-Demethylmenaquinone 8 [cytosol] + 2 H+ [periplasm] + 2 Thiosulfate [periplasm]. Tetrathionate Dehydrogenase Demethylmenaquinol 8 periplasm, encoded by EBJKAJ_01659.
- 2 H+ [periplasm] + Ubiquinol-8 [cytosol] + Thiosulfate [periplasm] => Hydrogen sulfide [periplasm] + 2 H+ [cytosol] + Ubiquinone-8 [cytosol] + Sulfite [periplasm]. Thiosulfate Dehydrogenase ubiquinone 8  periplasm, encoded by EBJKAJ_01661.
- 2 H+ [periplasm] + NADH [cytosol] + NADP+ [cytosol] => 2 H+ [cytosol] + NAD+ [cytosol] + NADPH [cytosol]. NAD(P) transhydrogenase (periplasm) (EC 1.6.1.1), encoded by EBJKAJ_02308.
- H+ + NADPH + Oxidized thioredoxin => NADP+ + Reduced thioredoxin in the cytosol. Thioredoxin reductase (NADPH) (EC 1.6.4.5, 1.8.1.9), encoded by EBJKAJ_02582 or EBJKAJ_03217 or EBJKAJ_03485 or (EBJKAJ_01530 and EBJKAJ_03217).
- Ubiquinol-8 [cytosol] + Trithionate [extracellular space] => 4 H+ [cytosol] + Ubiquinone-8 [cytosol] + Sulfite [extracellular space] + Thiosulfate [extracellular space]. Trithionate Reductase, encoded by EBJKAJ_01659.
- Ubiquinol-8 [cytosol] + 2 Ferricytochrome c C42H52FeN8O6S2 [cytosol] => Ubiquinone-8 [cytosol] + 2 H+ [periplasm] + 2 Ferrocytochrome c C42H53FeN8O6S2 [cytosol]. Ubiquinol   cytochrome c reductase, encoded by EBJKAJ_00299 and EBJKAJ_00300 and EBJKAJ_00301.
- 2 Ferrocytochrome c C42H53FeN8O6S2 + 0.5 O2 + 2 H+ => 2 Ferricytochrome c C42H52FeN8O6S2 + H2O in the cytosol. Cytochrome c oxidase aa3  2 protons1 electron    periplasm, encoded by EBJKAJ_00968 and EBJKAJ_00969 and EBJKAJ_00971 and EBJKAJ_00972.